AGORA2 Klebsiella pneumoniae VAKPC297: Naphthalene degradation
Organism: Klebsiella pneumoniae VAKPC297
5 reactions and 3 genes.
Reactions are grouped by the subsystem they have in other AGORA2 strains.

1. salicylate,NADH:oxygen oxidoreductase, EC 1.14.13.1
   4-Hydroxymethylsalicylate + 2 H+ + NADH + O2 -> 4-Hydroxymethylcatechol + CO2 + H2O + NAD+  (cytoplasm)
   Genes: HK45_RS00205

2. salicylate,NADH:oxygen oxidoreductase, EC 1.14.13.1
   2 H+ + m-Cresotic acid + NADH + O2 -> 4-Methylcatechol + CO2 + H2O + NAD+  (cytoplasm)
   Genes: HK45_RS00205

3. Spore photoproduct lyase (EC 4.1.99.-)
   2-Methylnaphthalene + Fumarate -> Naphthyl-2-methyl-succinic acid  (cytoplasm)
   Genes: WP_002916855.1

4. Acetyl-CoA:acetoacetyl-CoA transferase, alpha subunit (EC 2.8.3.8), EC 2.8.3.-
   Naphthyl-2-methyl-succinic acid + Succinyl-CoA <-> Naphthyl-2-methyl-succinyl-CoA + Succinate  (cytoplasm)
   Genes: HK45_RS00380 and HK45_RS00380

5. salicylate,NADH:oxygen oxidoreductase, EC 1.14.13.1
   3-Methylsalicylate + 2 H+ + NADH + O2 -> 3-Methylcatechol + CO2 + H2O + NAD+  (cytoplasm)
   Genes: HK45_RS00205